AGORA2 Escherichia sp TW09308: Pentose and glucuronate interconversions
Organism: Escherichia sp TW09308
17 reactions and 18 genes.

reaction | equation | compartment | EC | gene rule | PMID
arabinose-5-phosphate isomerase | D-ribulose 5-phosphate(2-) <-> D-Arabinose 5-phosphate | cytosol | 5.3.1.13 | ESM_RS0113465 or ESM_RS0115975 | -
altronate hydrolase | D-Altronate -> 2-Dehydro-3-deoxy-D-gluconate + H2O | cytosol | 4.2.1.7 | ESM_RS0115515 | -
2-dehydro-3-deoxygluconokinase | 2-Dehydro-3-deoxy-D-gluconate + ATP -> 2-Dehydro-3-deoxy-D-gluconate 6-phosphate + ADP + H+ | cytosol | 2.7.1.178, 2.7.1.45 | ESM_RS0117825 | -
L-arabinose isomerase | L-arabinose <-> L-Ribulose | cytosol | 5.3.1.4 | ESM_RS0111090 | -
glucuronate isomerase (D-glucuronate) | D-glucuronate <-> D-Fructuronate | cytosol | 5.3.1.12 | ESM_RS0115520 | -
Mannonate oxidoreductase | D-Mannonate + NAD+ <-> D-Fructuronate + H+ + NADH | cytosol | 1.1.1.57 | ESM_RS0101405 or ESM_RS0111860 | -
glucuronate isomerase (D-galacturonate) | D-Galacturonate <-> D-Tagaturonate | cytosol | 5.3.1.12 | ESM_RS0115520 | -
tagaturonate reductase | D-Altronate + NAD+ <-> H+ + NADH + D-Tagaturonate | cytosol | 1.1.1.58 | ESM_RS0101500 | -
3-keto-L-gulonate 6-phosphate decarboxylase | 3-keto-L-gulonate-6-phosphate + H+ -> CO2 + L-Xylulose 5-phosphate | cytosol | 4.1.1.85 | ESM_RS0118060 | -
L-ribulose-5-phosphate 3-epimerase | L-Ribulose 5-phosphate <-> L-Xylulose 5-phosphate | cytosol | 5.1.3.22, 5.-.-.- | ESM_RS0118065 | -
Lacaldehyde reductase (R-propane-1,2-diol forming), NADPH | H+ + (R)-lactaldehyde + NADPH <-> (R)-propane-1,2-diol + NADP+ | cytosol | 1.1.1.21 | ESM_RS0100160 | -
D-mannonate hydrolyase | D-Mannonate -> 2-Dehydro-3-deoxy-D-gluconate + H2O | cytosol | 4.2.1.8 | ESM_RS0111865 | -
L-ribulose-phosphate 4-epimerase | L-Ribulose 5-phosphate <-> D-xylulose 5-phosphate(2-) | cytosol | 5.1.3.4 | ESM_RS0113125 or ESM_RS0111095 | -
Rhamnulokinase | ATP + L-xylulose <-> ADP + H+ + L-Xylulose 1-phosphate | cytosol | 2.7.1.5 | ESM_RS0104055 | -
xylose isomerase | aldehydo-D-xylose <-> D-xylulose | cytosol | 5.3.1.5 | ESM_RS0105060 | -
3-Dehydro-L-gulonate:NAD+ 2-oxidoreductase | 3-dehydro-L-gulonate + NADP+ <-> (4R,5S)-4,5,6-trihydroxy-2,3-dioxohexanoate + H+ + NADPH | cytosol | 1.1.1.130 | ESM_RS0105110 | -
2,3 dioxo-L-gulonate reductase | (4R,5S)-4,5,6-trihydroxy-2,3-dioxohexanoate + H+ + NADH -> 3-dehydro-L-gulonate + NAD+ | cytosol | 1.1.1.- | ESM_RS0105110 | -